Diaphorobacter-nitroreducens (paromita98/RECONSTRUCTION-OF-GENOME-SCALE-METABOLIC-MODEL): 10-trans-heptadecenoyl-CoA degradation (reductase-dependent, yeast)
Organism: Diaphorobacter nitroreducens
29 reactions and 5 genes.

1. Succinyl-CoA:acetyl-CoA C-acyltransferase, EC 2.3.1.9, 2.3.1.16
   CoA + 3-Oxoadipyl-CoA => Acetyl-CoA + Succinyl-CoA  (cytosol)
   Genes: NZ_CP016278_1_1199735_1200904 or NZ_CP016278_1_824498_825670
   KEGG R00829; MetaNetX MNXR94967

2. acetyl-CoA:propanoyl-CoA 2-C-acetyltransferase, EC 2.3.1.9, 2.3.1.16
   Acetyl-CoA + Propionyl-CoA <=> CoA + 2-Methylacetoacetyl-CoA  (cytosol)
   Genes: NZ_CP016278_1_1199735_1200904 or NZ_CP016278_1_824498_825670
   KEGG R00927; MetaNetX MNXR95195

3. butanoyl-CoA:acetyl-CoA C-butanoyltransferase, EC 2.3.1.9, 2.3.1.16
   Acetyl-CoA + Butyryl-CoA <=> CoA + 3-Oxohexanoyl-CoA  (cytosol)
   Genes: NZ_CP016278_1_1199735_1200904 or NZ_CP016278_1_824498_825670
   KEGG R01177; MetaNetX MNXR95196

4. Octanoyl-CoA:acetyl-CoA C-acyltransferase, EC 2.3.1.9, 2.3.1.16
   Acetyl-CoA + Octanoyl-CoA <=> CoA + 3-Oxodecanoyl-CoA  (cytosol)
   Genes: NZ_CP016278_1_1199735_1200904 or NZ_CP016278_1_824498_825670
   KEGG R03778; MetaNetX MNXR95198

5. myristoyl-CoA:acetylCoA C-myristoyltransferase, EC 2.3.1.9, 2.3.1.16
   Acetyl-CoA + Myristoyl-CoA <=> CoA + 3-Oxopalmitoyl-CoA  (cytosol)
   Genes: NZ_CP016278_1_1199735_1200904 or NZ_CP016278_1_824498_825670
   KEGG R03991; MetaNetX MNXR95203

6. Decanoyl-CoA:acetyl-CoA C-acyltransferase, EC 2.3.1.9, 2.3.1.16
   Acetyl-CoA + Decanoyl-CoA <=> CoA + 3-Oxododecanoyl-CoA  (cytosol)
   Genes: NZ_CP016278_1_1199735_1200904 or NZ_CP016278_1_824498_825670
   KEGG R04742; MetaNetX MNXR95200

7. Hexanoyl-CoA:acetyl-CoA C-acyltransferase, EC 2.3.1.9, 2.3.1.16
   Acetyl-CoA + Hexanoyl-CoA <=> CoA + 3-Oxooctanoyl-CoA  (cytosol)
   Genes: NZ_CP016278_1_1199735_1200904 or NZ_CP016278_1_824498_825670
   KEGG R04747; MetaNetX MNXR109092

8. rxn03796, EC 2.3.1.9, 2.3.1.16
   CoA + Benzoyl acetyl-CoA <=> H+ + Acetyl-CoA + Benzoyl-CoA  (cytosol)
   Genes: NZ_CP016278_1_1199735_1200904 or NZ_CP016278_1_824498_825670
   KEGG R05506; MetaNetX MNXR109642

9. Acyl-CoA:acetyl-CoA C-acyltransferase, EC 2.3.1.9, 2.3.1.16
   Acetyl-CoA + Acyl-CoA <=> CoA + 3-Oxoacyl-CoA  (cytosol)
   Genes: NZ_CP016278_1_1199735_1200904 or NZ_CP016278_1_824498_825670
   KEGG R00391; MetaNetX MNXR100928

10. Lauroyl-CoA:acetyl-CoA C-acyltransferase, EC 2.3.1.9, 2.3.1.16
   Acetyl-CoA + Lauroyl-CoA <=> CoA + 3-Oxotetradecanoyl-CoA  (cytosol)
   Genes: NZ_CP016278_1_1199735_1200904 or NZ_CP016278_1_824498_825670
   KEGG R03858; MetaNetX MNXR95201

11. rxn07681, EC 2.3.1.9, 2.3.1.16
   Acetyl-CoA + OPC6-CoA <=> CoA + 3-Oxo-OPC8-CoA  (cytosol)
   Genes: NZ_CP016278_1_1199735_1200904 or NZ_CP016278_1_824498_825670
   KEGG R07891; MetaNetX MNXR111474

12. rxn07685, EC 2.3.1.9, 2.3.1.16
   Acetyl-CoA + OPC4-CoA <=> CoA + 3-Oxo-OPC6-CoA  (cytosol)
   Genes: NZ_CP016278_1_1199735_1200904 or NZ_CP016278_1_824498_825670
   KEGG R07895; MetaNetX MNXR111478

13. rxn07689, EC 2.3.1.9, 2.3.1.16
   Acetyl-CoA + (+)-7-Isojasmonic acid CoA <=> CoA + 3-Oxo-OPC4-CoA  (cytosol)
   Genes: NZ_CP016278_1_1199735_1200904 or NZ_CP016278_1_824498_825670
   KEGG R07899; MetaNetX MNXR111482

14. rxn07727, EC 2.3.1.9, 2.3.1.16
   Acetyl-CoA + (4Z,7Z,10Z,13Z,16Z,19Z)-Docosahexaenoyl-CoA <=> CoA + (6Z,9Z,12Z,15Z,18Z,21Z)-3-Oxotetracosahexa-6,9,12,15,18,21-enoyl-CoA  (cytosol)
   Genes: NZ_CP016278_1_1199735_1200904 or NZ_CP016278_1_824498_825670
   KEGG R07937; MetaNetX MNXR111520

15. rxn07743, EC 2.3.1.9, 2.3.1.16
   Acetyl-CoA + (4Z,7Z,10Z,13Z,16Z)-Docosapentaenoyl-CoA <=> CoA + (6Z,9Z,12Z,15Z,18Z)-3-Oxotetracosapenta-6,9,12,15,18-enoyl-CoA  (cytosol)
   Genes: NZ_CP016278_1_1199735_1200904 or NZ_CP016278_1_824498_825670
   KEGG R07953; MetaNetX MNXR111536

16. 7-methyl-3-oxo-6-octenoyl-CoA:acetyl-CoA C-acyltransferase, EC 2.3.1.9, 2.3.1.16
   CoA + 7-Methyl-3-oxo-6-octenoyl-CoA <=> Acetyl-CoA + 5-Methylhex-4-enoyl-CoA  (cytosol)
   Genes: NZ_CP016278_1_1199735_1200904 or NZ_CP016278_1_824498_825670
   KEGG R08091; MetaNetX MNXR111670

17. 3-methylcrotonyl-CoA:acetyl-CoA C-acyltransferase, EC 2.3.1.9, 2.3.1.16
   CoA + 5-Methyl-3-oxo-4-hexenoyl-CoA <=> H+ + Acetyl-CoA + Dimethylacryloyl-CoA  (cytosol)
   Genes: NZ_CP016278_1_1199735_1200904 or NZ_CP016278_1_824498_825670
   KEGG R08095; MetaNetX MNXR111674

18. 3-cis-Dodecenoyl-CoA delta3-cis-delta2-trans-isomerase, EC 5.3.3.8
   (3Z)-Dodecenoyl-CoA <=> H+ + (2E)-Dodecenoyl-CoA  (cytosol)
   Genes: NZ_CP016278_1_3775399_3777378 or NZ_CP016278_1_683529_685577
   KEGG R04100; MetaNetX MNXR108657

19. cis,cis-3,6-Dodecadienoyl-CoA delta3-cis-delta2-trans-isomerase, EC 5.3.3.8
   cis,cis-3,6-Dodecadienoyl-CoA <=> trans,cis-Lauro-2,6-dienoyl-CoA  (cytosol)
   Genes: NZ_CP016278_1_3775399_3777378 or NZ_CP016278_1_683529_685577
   KEGG R04756; MetaNetX MNXR109096

20. acetyl-CoA C-acyltransferase, putative / 3-ketoacyl-CoA thiolase, putative, EC 2.3.1.9, 2.3.1.16
   CoA + 3alpha,7alpha-Dihydroxy-5beta-24-oxocholestanoyl-CoA => Propionyl-CoA + Chenodeoxyglycocholoyl-CoA  (cytosol)
   Genes: NZ_CP016278_1_1199735_1200904 or NZ_CP016278_1_824498_825670

21. hexadecenoyl-coa cis-trans isomerization, EC 5.3.3.8
   Hexadecenoyl-CoA => H+ + (2E)-Hexadecenoyl-CoA  (cytosol)
   Genes: NZ_CP016278_1_3775399_3777378 or NZ_CP016278_1_683529_685577

22. 3-ketoacyl-CoA thiolase, EC 2.3.1.9, 2.3.1.16
   CoA + 3-Oxostearoyl-CoA => H+ + Acetyl-CoA + Palmitoyl-CoA  (cytosol)
   Genes: NZ_CP016278_1_1199735_1200904 or NZ_CP016278_1_824498_825670

23. acyl-CoA oxidase (hexadecanoyl-CoA), peroxisomal, EC 1.3.3.6
   O2 + Palmitoyl-CoA => H2O2 + (2E)-Hexadecenoyl-CoA  (cytosol)
   Genes: NZ_CP016278_1_375256_374084

24. Octadecenoyl-coa cis-trans isomerization, EC 5.3.3.8
   Octadecenoyl-CoA => (2E)-Octadecenoyl-CoA  (cytosol)
   Genes: NZ_CP016278_1_3775399_3777378 or NZ_CP016278_1_683529_685577

25. tetradecenoyl-coa cis-trans isomerization, EC 5.3.3.8
   Tetradecenoyl-CoA => H+ + (2E)-Tetradecenoyl-CoA  (cytosol)
   Genes: NZ_CP016278_1_3775399_3777378 or NZ_CP016278_1_683529_685577

26. acyl-CoA oxidase (octadecanoyl-CoA), peroxisomal, EC 1.3.3.6
   H+ + O2 + strcoa => H2O2 + (2E)-Octadecenoyl-CoA  (cytosol)
   Genes: NZ_CP016278_1_375256_374084

27. acyl-CoA oxidase, EC 1.3.3.6
   O2 + Myristoyl-CoA => H2O2 + (2E)-Tetradecenoyl-CoA  (cytosol)
   Genes: NZ_CP016278_1_375256_374084

28. acyl-CoA oxidase (dodecanoyl-CoA), peroxisomal, EC 1.3.3.6
   O2 + Lauroyl-CoA => H2O2 + (2E)-Dodecenoyl-CoA  (cytosol)
   Genes: NZ_CP016278_1_375256_374084

29. acyl-CoA oxidase (decanoyl-CoA), peroxisomal, EC 1.3.3.6
   O2 + Decanoyl-CoA => H2O2 + (2E)-Decenoyl-CoA  (cytosol)
   Genes: NZ_CP016278_1_375256_374084

Genes: NZ_CP016278_1_1199735_1200904, NZ_CP016278_1_824498_825670, NZ_CP016278_1_3775399_3777378, NZ_CP016278_1_683529_685577, NZ_CP016278_1_375256_374084